Cardiolipin Biosynthesis CL(i-13:0/a-17:0/i-14:0/i-15:0) (SMP0056063, PW056981)

Organism: Homo sapiens
Category: Disease

Reactions and transport:
1. NADH + Dihydroxyacetone phosphate + Hydrogen Ion => NAD + Glycerol 3-phosphate; enzyme: Glycerol-3-phosphate dehydrogenase [NAD(+)], cytoplasmic (GPD1)
2. Isotridecanoyl-CoA + Glycerol 3-phosphate => Coenzyme A + LPA(i-13:0/0:0); enzyme: Glycerol-3-phosphate acyltransferase 1, mitochondrial (GPAM)
3. Anteisoheptadecanoyl-CoA + LPA(i-13:0/0:0) => Coenzyme A + PA(i-13:0/a-17:0); enzyme: 1-acyl-sn-glycerol-3-phosphate acyltransferase epsilon (AGPAT5)
4. Cytidine triphosphate + PA(i-13:0/a-17:0) => CDP-DG(i-13:0/a-17:0) + Pyrophosphate; enzyme: Phosphatidate cytidylyltransferase 2 (CDS2); EC 2.7.7.41
5. CDP-DG(i-13:0/a-17:0) + Glycerol 3-phosphate => Cytidine monophosphate + PGP(i-13:0/a-17:0); enzyme: CDP-diacylglycerol--glycerol-3-phosphate 3-phosphatidyltransferase, mitochondrial (PGS1); EC 2.7.8.5
6. Water + PGP(i-13:0/a-17:0) => PG(i-13:0/a-17:0) + Phosphate; enzyme: Phosphatidylglycerophosphatase and protein-tyrosine phosphatase 1 (PTPMT1)
7. CDP-DG(i-14:0/i-15:0) + PG(i-13:0/a-17:0) => Cytidine monophosphate + CL(i-13:0/a-17:0/i-14:0/i-15:0); enzyme: Cardiolipin synthase (CRLS1)

Linked pathways:
Glycolysis via Dihydroxyacetone phosphate

Proteins:
Phosphatidate cytidylyltransferase 2 (CDS2, O95674); Cardiolipin synthase (CRLS1, Q9UJA2); CDP-diacylglycerol--glycerol-3-phosphate 3-phosphatidyltransferase, mitochondrial (PGS1, Q32NB8); Glycerol-3-phosphate acyltransferase 1, mitochondrial (GPAM, Q9HCL2); Glycerol-3-phosphate dehydrogenase [NAD(+)], cytoplasmic (GPD1, P21695); Phosphatidylglycerophosphatase and protein-tyrosine phosphatase 1 (PTPMT1, Q8WUK0); 1-acyl-sn-glycerol-3-phosphate acyltransferase epsilon (AGPAT5, Q9NUQ2)

Metabolites:
Anteisoheptadecanoyl-CoA; CDP-DG(i-13:0/a-17:0); CDP-DG(i-14:0/i-15:0); CL(i-13:0/a-17:0/i-14:0/i-15:0); Coenzyme A; Cytidine monophosphate; Cytidine triphosphate; Dihydroxyacetone phosphate; Glycerol 3-phosphate; Hydrogen Ion; Isotridecanoyl-CoA; LPA(i-13:0/0:0); NAD; NADH; PA(i-13:0/a-17:0); PG(i-13:0/a-17:0); PGP(i-13:0/a-17:0); Phosphate; Pyrophosphate; Water

Description:
Cardiolipin (CL) is an important component of the inner mitochondrial membrane where it constitutes about 20% of the total lipid composition. It is essential for the optimal function of numerous enzymes that are involved in mitochondrial energy metabolism. (Wikipedia) Cardiolipin biosynthesis occurs mainly in the mitochondria, but there also exists an alternative synthesis route for CDP-diacylglycerol that takes place in the endoplasmic reticulum. This second route may supplement this pathway. All membrane-localized enzymes are coloured dark green in the image. First, dihydroxyacetone phosphate (or glycerone phosphate) from glycolysis is used by the cytosolic enzyme glycerol-3-phosphate dehydrogenase [NAD(+)] to synthesize sn-glycerol 3-phosphate. Second, the mitochondrial outer membrane enzyme glycerol-3-phosphate acyltransferase esterifies an acyl-group to the sn-1 position of sn-glycerol 3-phosphate to form 1-acyl-sn-glycerol 3-phosphate (lysophosphatidic acid or LPA). Third, the enzyme 1-acyl-sn-glycerol-3-phosphate acyltransferase converts LPA into phosphatidic acid (PA or 1,2-diacyl-sn-glycerol 3-phosphate) by esterifying an acyl-group to the sn-2 position of the glycerol backbone. PA is then transferred to the inner mitochondrial membrane to continue cardiolipin synthesis. Fourth, magnesium-dependent phosphatidate cytidylyltransferase catalyzes the conversion of PA into CDP-diacylglycerol. Fifth, CDP-diacylglycerol--glycerol-3-phosphate 3-phosphatidyltransferase synthesizes phosphatidylglycerophosphate (PGP). Sixth, phosphatidylglycerophosphatase and protein-tyrosine phosphatase dephosphorylates PGP to form phosphatidylglycerol (PG). Last, cardiolipin synthase catalyzes the synthesis of cardiolipin by transferring a phosphatidyl group from a second CDP-diacylglycerol to PG. It requires a divalent metal cation cofactor. Newly synthesized cardiolipins undergo remodeling, a process carried out by the enzyme tafazzin. A mutated tafazzin gene disrupts this post-synthetic remodeling and causes Barth syndrome (BTHS), an X-linked human disease (PMID: 16973164). BTHS patients seem to lack acyl specificity and consequently, many potential cardiolipin species can exist (PMID: 16226238).

References:
PMID 16678169, PMID 21173190, PMID 22409430, PMID 18238778, PMID 16460752, PMID 24549054, PMID 7772607, PMID 14702039, PMID 17974005